Fatty acid elongation in an organism or community that the file does not name
Subsystem of TBepi3475 (celawson87/reverseEcology), a genome-scale metabolic model of an organism or community that the file does not name. It holds 12 reactions and 2 genes.
The model file names no subsystems; reactions are grouped by the subsystem or pathway that their identifiers have in BiGG, VMH, KEGG or MetaCyc, so a group may be only a fragment of its pathway.

- (S)-3-Hydroxytetradecanoyl-CoA <-> H2O + (2E)-Tetradecenoyl-CoA in the cytosol. (S)-3-Hydroxytetradecanoyl-CoA hydro-lyase (EC 4.2.1.17, 4.2.1.74), encoded by TBepi3475_CDS_1689.
- Acetyl-CoA + Lauroyl-CoA <-> CoA + 3-Oxotetradecanoyl-CoA in the cytosol. Lauroyl-CoA:acetyl-CoA C-acyltransferase (EC 2.3.1.16), encoded by TBepi3475_CDS_1567.
- (S)-Hydroxydecanoyl-CoA <-> H2O + (2E)-Decenoyl-CoA in the cytosol. (S)-Hydroxydecanoyl-CoA hydro-lyase (EC 4.2.1.17, 4.2.1.74), encoded by TBepi3475_CDS_1689.
- (S)-3-Hydroxydodecanoyl-CoA <-> H2O + (2E)-Dodecenoyl-CoA in the cytosol. (S)-3-Hydroxydodecanoyl-CoA hydro-lyase (EC 4.2.1.17, 4.2.1.74), encoded by TBepi3475_CDS_1689.
- Acetyl-CoA + Hexanoyl-CoA <-> CoA + 3-Oxooctanoyl-CoA in the cytosol. Hexanoyl-CoA:acetyl-CoA C-acyltransferase (EC 2.3.1.16), encoded by TBepi3475_CDS_1567.
- (S)-Hydroxyhexanoyl-CoA <-> H2O + (2E)-Hexenoyl-CoA in the cytosol. (S)-Hydroxyhexanoyl-CoA hydro-lyase (EC 4.2.1.-, 4.2.1.17, 4.2.1.74), encoded by TBepi3475_CDS_1689.
- Acetyl-CoA + Myristoyl-CoA <-> CoA + 3-Oxopalmitoyl-CoA in the cytosol. myristoyl-CoA:acetylCoA C-myristoyltransferase (EC 2.3.1.155, 2.3.1.16), encoded by TBepi3475_CDS_1567.
- Acetyl-CoA + Butyryl-CoA <-> CoA + 3-Oxohexanoyl-CoA in the cytosol. Acetyl-CoA:acetyl-CoA C-acetyltransferase (EC 2.3.1.16, 2.3.1.9), encoded by TBepi3475_CDS_1567.
- (S)-3-Hydroxyhexadecanoyl-CoA <-> H2O + (2E)-Hexadecenoyl-CoA in the cytosol. (S)-3-Hydroxyhexadecanoyl-CoA hydro-lyase (EC 4.2.1.17, 4.2.1.74), encoded by TBepi3475_CDS_1689.
- Acetyl-CoA + Decanoyl-CoA <-> CoA + 3-Oxododecanoyl-CoA in the cytosol. Decanoyl-CoA:acetyl-CoA C-acyltransferase (EC 2.3.1.16), encoded by TBepi3475_CDS_1567.
- (S)-Hydroxyoctanoyl-CoA <-> H2O + (2E)-Octenoyl-CoA in the cytosol. (S)-Hydroxyoctanoyl-CoA hydro-lyase (EC 4.2.1.17, 4.2.1.74), encoded by TBepi3475_CDS_1689.
- Acetyl-CoA + Octanoyl-CoA <-> CoA + 3-Oxodecanoyl-CoA in the cytosol. Octanoyl-CoA:acetyl-CoA C-acyltransferase (EC 2.3.1.16), encoded by TBepi3475_CDS_1567.

Genes: TBepi3475_CDS_1689, TBepi3475_CDS_1567